Kluyvera_ascorbata_ATCC_33433 (opencobra/cobratoolbox): Butanoate metabolism
Organism: Kluyvera ascorbata ATCC 33433
3 reactions and 5 genes.

1. (S)-3-Hydroxybutanoyl-coa[c] 3-epimerase (3HBCOAE)
   (S)-3-hydroxybutanoyl-CoA(4-) <-> (R)-3-hydroxybutanoyl-CoA(4-)  (cytosol)
   Genes: (g.241367.CDS.2413 or g.241367.CDS.2383) or (g.241367.CDS.2413 or g.241367.CDS.2383)

2. acyl-CoA dehydrogenase (butanoyl-CoA) (ACOAD1), EC 1.3.1.44, 1.3.1.9, 1.3.99.2
   crotonoyl-CoA(4-) + H+ + NADH <-> Butanoyl-CoA + NAD+  (cytosol)
   Genes: g.241367.CDS.2998

3. succinate-semialdehyde dehydrogenase (NAD), reversible (SSALxr)
   H2O + NAD+ + Succinic semialdehyde <-> 2 H+ + NADH + Succinate  (cytosol)
   Genes: g.241367.CDS.2839 or g.241367.CDS.1431

Genes: g.241367.CDS.2413, g.241367.CDS.2383, g.241367.CDS.2998, g.241367.CDS.2839, g.241367.CDS.1431